Fatty acid biosynthesis in [Clostridium] scindens ATCC 35704
Subsystem of . (ModelSEED/MicrobiomeNotebooks), a genome-scale metabolic model of [Clostridium] scindens ATCC 35704. It holds 34 reactions and 18 genes.
The model file names no subsystems; reactions are grouped by the subsystem or pathway that their identifiers have in BiGG, VMH, KEGG or MetaCyc, so a group may be only a fragment of its pathway.

reaction | equation | compartment | EC | gene rule | PMID
rxn05334_c0: (3R)-3-Hydroxybutanoyl-[acyl-carrier-protein] hydro-lyase | (R)-3-Hydroxyoctanoyl-[acyl-carrier protein] <-> H2O + (2E)-Octenoyl-[acp] | cytosol | 2.3.1.85, 2.3.1.86, 4.2.1.58 | AHPNMI_15515 | -
rxn05325_c0: Octanoyl-[acyl-carrier protein]:malonyl-CoA C-acyltransferase(decarboxylating, oxoacyl- and enoyl-reducing) | NADH + H+ + (2E)-Octenoyl-[acp] -> NAD + Octanoyl-ACP | cytosol | 1.3.1.9, 2.3.1.86 | AHPNMI_15540 | -
rxn05343_c0: Octanoyl-[acyl-carrier protein]:malonyl-[acyl-carrier-protein] C-acyltransferase (decarboxylating) | Octanoyl-ACP + Malonyl-acyl-carrierprotein- -> CO2 + 3-oxodecanoyl-acp + ACP | cytosol | 2.3.1.179, 2.3.1.180, 2.3.1.41 | AHPNMI_15550 or AHPNMI_15525 | -
rxn05338_c0: (3R)-3-Hydroxydecanoyl-[acyl-carrier-protein]:NADP+ oxidoreductase | NADP + (R)-3-Hydroxydecanoyl-[acyl-carrier protein] <-> NADPH + H+ + 3-oxodecanoyl-acp | cytosol | 1.1.1.100, 2.3.1.85, 2.3.1.86 | AHPNMI_02385 or AHPNMI_15530 or AHPNMI_15530 or AHPNMI_13780 | -
rxn05458_c0: [Acyl-carrier-protein] acetyltransferase | CoA + H+ + hexadecanoyl-acp <-> Palmitoyl-CoA + ACP | cytosol | - | AHPNMI_15535 | -
rxn05465_c0: Malonyl-CoA:[acyl-carrier-protein] S-malonyltransferase | H+ + Malonyl-CoA + ACP <-> CoA + Malonyl-acyl-carrierprotein- | cytosol | 2.3.1.39, 2.3.1.85, 2.3.1.86 | AHPNMI_15535 and (AHPNMI_08535 or AHPNMI_10330 or AHPNMI_12295 or AHPNMI_15545) | -
rxn05346_c0: butyryl-[acyl-carrier protein]:malonyl-[acyl-carrier-protein] C-acyltransferase (decarboxylating) | Butyryl-ACP + Malonyl-acyl-carrierprotein- -> CO2 + 3-Oxohexanoyl-[acp] + ACP | cytosol | 2.3.1.179, 2.3.1.180, 2.3.1.41 | AHPNMI_15550 or AHPNMI_15525 | -
rxn05337_c0: (3R)-3-Hydroxyhexanoyl-[acyl-carrier-protein]:NADP+ oxidoreductase | NADP + D-3-Hydroxyhexanoyl-[acp] <-> NADPH + 3-Oxohexanoyl-[acp] | cytosol | 1.1.1.100, 2.3.1.85, 2.3.1.86 | AHPNMI_02385 or AHPNMI_15530 or AHPNMI_15530 or AHPNMI_13780 | -
rxn05349_c0: acetyl-CoA:[acyl-carrier-protein] S-acetyltransferase | Acetyl-CoA + ACP <-> CoA + Acetyl-ACP | cytosol | 2.3.1.179, 2.3.1.180, 2.3.1.38 | AHPNMI_08535 or AHPNMI_10330 or AHPNMI_12295 or AHPNMI_15545 | -
rxn05347_c0: Acyl-[acyl-carrier-protein]:malonyl-[acyl-carrier-protein] C-acyltransferase (decarboxylating) | Malonyl-acyl-carrierprotein- + Acetyl-ACP -> CO2 + Acetoacetyl-ACP + ACP | cytosol | 2.3.1.179, 2.3.1.180, 2.3.1.41 | AHPNMI_15550 or AHPNMI_15525 | -
rxn05339_c0: (3R)-3-Hydroxybutanoyl-[acyl-carrier protein]:NADP+ oxidoreductase | NADP + (R)-3-Hydroxybutanoyl-[acyl-carrier protein] <-> NADPH + Acetoacetyl-ACP | cytosol | 1.1.1.100, 2.3.1.85, 2.3.1.86 | AHPNMI_02385 or AHPNMI_15530 or AHPNMI_15530 or AHPNMI_13780 | -
rxn05350_c0: hexanoyl-[acyl-carrier protein]:malonyl-[acyl-carrier-protein] C-acyltransferase (decarboxylating) | H+ + Hexanoyl-ACP + Malonyl-acyl-carrierprotein- -> CO2 + 3-oxooctanoyl-acp + ACP | cytosol | 2.3.1.179, 2.3.1.180, 2.3.1.41 | AHPNMI_15550 or AHPNMI_15525 | -
rxn05341_c0: (3R)-3-Hydroxyoctanoyl-[acyl-carrier-protein]:NADP+ oxidoreductase | NADP + (R)-3-Hydroxyoctanoyl-[acyl-carrier protein] <-> NADPH + H+ + 3-oxooctanoyl-acp | cytosol | 1.1.1.100, 2.3.1.85, 2.3.1.86 | AHPNMI_02385 or AHPNMI_15530 or AHPNMI_15530 or AHPNMI_13780 | -
rxn08766_c0: FabH | Acetyl-CoA + Malonyl-acyl-carrierprotein- -> CoA + CO2 + Acetoacetyl-ACP | cytosol | 2.3.1.180 | AHPNMI_15550 | -
rxn05348_c0: Decanoyl-[acyl-carrier protein]:malonyl-[acyl-carrier-protein] C-acyltransferase (decarboxylating) | Decanoyl-ACP + Malonyl-acyl-carrierprotein- -> CO2 + 3-oxododecanoyl-acp + ACP | cytosol | 2.3.1.179, 2.3.1.180, 2.3.1.41 | AHPNMI_15550 or AHPNMI_15525 | -
rxn05340_c0: (3R)-3-Hydroxydodecanoyl-[acyl-carrier-protein]:NADP+ oxidoreductase | NADP + D-3-Hydroxydodecanoyl-[acp] <-> NADPH + 3-oxododecanoyl-acp | cytosol | 1.1.1.100, 2.3.1.85, 2.3.1.86 | AHPNMI_02385 or AHPNMI_15530 or AHPNMI_15530 or AHPNMI_13780 | -
rxn05345_c0: dodecanoyl-[acyl-carrier-protein]:malonyl-[acyl-carrier-protein] C-acyltransferase (decarboxylating) | Dodecanoyl-ACP + Malonyl-acyl-carrierprotein- -> CO2 + 3-oxotetradecanoyl-acp + ACP | cytosol | 2.3.1.179, 2.3.1.180, 2.3.1.41 | AHPNMI_15550 or AHPNMI_15525 | -
rxn05342_c0: (3R)-3-Hydroxytetradecanoyl-[acyl-carrier-protein]:NADP+ oxidoreductase | NADP + HMA <-> NADPH + 3-oxotetradecanoyl-acp | cytosol | 1.1.1.100, 2.3.1.85, 2.3.1.86 | AHPNMI_02385 or AHPNMI_15530 or AHPNMI_15530 or AHPNMI_13780 | -
rxn05344_c0: Tetradecanoyl-[acyl-carrier protein]:malonyl-[acyl-carrier-protein] C-acyltransferase (decarboxylating) | Myristoyl-ACP + Malonyl-acyl-carrierprotein- -> CO2 + 3-oxohexadecanoyl-acp + ACP | cytosol | 2.3.1.179, 2.3.1.180, 2.3.1.41 | AHPNMI_15550 or AHPNMI_15525 | -
rxn05336_c0: (3R)-3-Hydroxypalmitoyl-[acyl-carrier-protein]:NADP+ oxidoreductase | NADP + R-3-hydroxypalmitoyl-acyl-carrierprotein- <-> NADPH + 3-oxohexadecanoyl-acp | cytosol | 1.1.1.100, 2.3.1.85, 2.3.1.86 | AHPNMI_02385 or AHPNMI_15530 or AHPNMI_15530 or AHPNMI_13780 | -
rxn05329_c0: (3R)-3-Hydroxybutanoyl-[acyl-carrier-protein] hydro-lyase | (R)-3-Hydroxybutanoyl-[acyl-carrier protein] <-> H2O + But-2-enoyl-[acyl-carrier protein] | cytosol | 4.2.1.58 | AHPNMI_15515 | -
rxn05322_c0: Butyryl-[acyl-carrier protein]:malonyl-CoA C-acyltransferase(decarboxylating, oxoacyl- and enoyl-reducing) | NADH + 2 H+ + But-2-enoyl-[acyl-carrier protein] -> NAD + Butyryl-ACP | cytosol | 1.3.1.9, 2.3.1.86 | AHPNMI_15540 | -
rxn05335_c0: (3R)-3-Hydroxypalmitoyl-[acyl-carrier-protein] hydro-lyase | HMA <-> H2O + (2E)-Tetradecenoyl-[acp] | cytosol | 2.3.1.85, 2.3.1.86, 4.2.1.59 | AHPNMI_15515 | -
rxn05323_c0: Tetradecanoyl-[acyl-carrier protein]:malonyl-CoA C-acyltransferase(decarboxylating, oxoacyl- and enoyl-reducing) | NADH + 2 H+ + (2E)-Tetradecenoyl-[acp] -> NAD + Myristoyl-ACP | cytosol | 1.3.1.9, 2.3.1.86 | AHPNMI_15540 | -
rxn05330_c0: (3R)-3-Hydroxybutanoyl-[acyl-carrier-protein] hydro-lyase | D-3-Hydroxyhexanoyl-[acp] <-> H2O + (2E)-Hexenoyl-[acp] | cytosol | 2.3.1.85, 2.3.1.86, 4.2.1.58 | AHPNMI_15515 | -
rxn05326_c0: Hexanoyl-[acyl-carrier protein]:malonyl-CoA C-acyltransferase(decarboxylating, oxoacyl- and enoyl-reducing) | NADH + H+ + (2E)-Hexenoyl-[acp] -> NAD + Hexanoyl-ACP | cytosol | 1.3.1.9, 2.3.1.86 | AHPNMI_15540 | -
rxn00947_c0: Palmitate:CoA ligase (AMP-forming) | ATP + CoA + Palmitate -> PPi + AMP + H+ + Palmitoyl-CoA | cytosol | 6.2.1.3 | AHPNMI_01180 or AHPNMI_10335 or AHPNMI_12310 | -
rxn05331_c0: (3R)-3-Hydroxybutanoyl-[acyl-carrier-protein] hydro-lyase | D-3-Hydroxydodecanoyl-[acp] <-> H2O + (2E)-Dodecenoyl-[acp] | cytosol | 2.3.1.85, 2.3.1.86, 4.2.1.58 | AHPNMI_15515 | -
rxn05324_c0: Dodecanoyl-[acyl-carrier protein]:malonyl-CoA C-acyltransferase(decarboxylating, oxoacyl- and enoyl-reducing) | NADH + 2 H+ + (2E)-Dodecenoyl-[acp] -> NAD + Dodecanoyl-ACP | cytosol | 1.3.1.9, 2.3.1.86 | AHPNMI_15540 | -
rxn00533_c0: Acetyl-CoA:carbon-dioxide ligase (ADP-forming) | ATP + Acetyl-CoA + H2CO3 -> ADP + Phosphate + H+ + Malonyl-CoA | cytosol | 6.4.1.2 | AHPNMI_10020 or AHPNMI_10030 or AHPNMI_10030 or AHPNMI_15505 | -
rxn05332_c0: (3R)-3-Hydroxypalmitoyl-[acyl-carrier-protein] hydro-lyase | R-3-hydroxypalmitoyl-acyl-carrierprotein- <-> H2O + (2E)-Hexadecenoyl-[acp] | cytosol | 2.3.1.85, 2.3.1.86, 4.2.1.61 | AHPNMI_15515 | -
rxn05328_c0: Hexadecanoyl-[acyl-carrier protein]:malonyl-CoA C-acyltransferase(decarboxylating, oxoacyl- and enoyl-reducing) | NADH + H+ + (2E)-Hexadecenoyl-[acp] -> NAD + hexadecanoyl-acp | cytosol | 1.3.1.9, 2.3.1.86 | AHPNMI_15540 | -
rxn05333_c0: (3R)-3-Hydroxybutanoyl-[acyl-carrier-protein] hydro-lyase | (R)-3-Hydroxydecanoyl-[acyl-carrier protein] <-> H2O + H+ + (2E)-Decenoyl-[acp] | cytosol | 2.3.1.85, 2.3.1.86, 4.2.1.58 | AHPNMI_15515 | -
rxn05327_c0: Decanoyl-[acyl-carrier protein]:malonyl-CoA C-acyltransferase(decarboxylating, oxoacyl- and enoyl-reducing) | NADH + 2 H+ + (2E)-Decenoyl-[acp] -> NAD + Decanoyl-ACP | cytosol | 1.3.1.9, 2.3.1.86 | AHPNMI_15540 | -

Genes: AHPNMI_15515, AHPNMI_15550, AHPNMI_15525, AHPNMI_15540, AHPNMI_15535, AHPNMI_02385, AHPNMI_15530, AHPNMI_13780, AHPNMI_08535, AHPNMI_10330, AHPNMI_12295, AHPNMI_15545, AHPNMI_01180, AHPNMI_10335, AHPNMI_12310, AHPNMI_10020, AHPNMI_10030, AHPNMI_15505